One subsystem of Model Exported from COBRA Toolbox (emilpaulitz/PCM), a genome-scale metabolic model of an organism or community that the file does not name: 3 reactions and 3 genes.

1. aldose reductase (methylglyoxal)
   Nicotinamide adenine dinucleotide phosphate - reduced + H+, proton + Methylglyoxal -> Nicotinamide adenine dinucleotide phosphate + Hydroxyacetone  (chloroplast)
   Genes: ATBay_0_3G54170
   Note: Imported from aragem model, gpr from Uniprot

2. aldose reductase (methylglyoxal)
   Nicotinamide adenine dinucleotide phosphate - reduced + H+, proton + Methylglyoxal -> Nicotinamide adenine dinucleotide phosphate + Hydroxyacetone  (chloroplast)
   Genes: ATBay_0_4G26840
   Note: Imported from aragem model, gpr from Uniprot

3. aldose reductase (methylglyoxal)
   Nicotinamide adenine dinucleotide phosphate - reduced + H+, proton + Methylglyoxal -> Nicotinamide adenine dinucleotide phosphate + Hydroxyacetone  (chloroplast)
   Genes: ATBay_0_5G13720
   Note: Imported from aragem model, gpr from Uniprot

Genes: ATBay_0_3G54170, ATBay_0_4G26840, ATBay_0_5G13720

Subsystem: MetaCyc:detoxification of reactive carbonyls in chloroplasts